Propanoate metabolism in Paenibacillus polymyxa
Subsystem of Paenibacillus_polymyxa_IIF5SW_B3 (RamanLab/Metabolic-Modelling-of-the-ISS-Microbiome), a genome-scale metabolic model of Paenibacillus polymyxa. It holds 3 reactions and 3 genes.
The model file names no subsystems; reactions are grouped by the subsystem or pathway that their identifiers have in BiGG, VMH, KEGG or MetaCyc, so a group may be only a fragment of its pathway.

1. propanoyl-CoA:formate C-propanoyltransferase (rxn04794_c0), EC 2.3.1.54, 2.3.1.-
   CoA + 2-Oxobutyrate <-> Formate + Propionyl-CoA  (cytosol)
   Genes: HUN97_11225
   Rhea 28057, 28055; KEGG R06987; MetaNetX MNXR102135

2. glycerone-phosphate phosphate-lyase (methylglyoxal-forming) (rxn00748_c0), EC 4.2.3.3
   Glycerone-phosphate -> Phosphate + 2-Oxopropanal  (cytosol)
   Genes: HUN97_12405
   Rhea 17940, 17938; KEGG R01016; MetaNetX MNXR101551

3. ATP:propanoate phosphotransferase (rxn00985_c0), EC 2.7.2.1, 2.7.2.15
   ATP + Propionate <-> ADP + Propionyl phosphate  (cytosol)
   Genes: HUN97_12485
   Rhea 23151; KEGG R01353; MetaNetX MNXR106946

Genes: HUN97_11225, HUN97_12405, HUN97_12485